A KEGG organism pathway
Organism: Mycolicibacterium sp. ELW1
Genes are placed on KEGG's reference pathway by orthology. The organism may not use every step.
Only part of this genome's gene assignments is listed here.

[Reactions]
* Ubiquinone + NADH + H+ => Ubiquinol + NAD+. Ubiquinone + NADH + H+ + 4 H+ <=> Ubiquinol + NAD+ + 4 H+ (R11945, EC 7.1.1.2). Catalysed by NADH-quinone oxidoreductase subunit D: nuoD (ACRDU6_24580); NADH-quinone oxidoreductase subunit F: nuoF (ACRDU6_24590); NADH-quinone oxidoreductase subunit H: nuoH (ACRDU6_24600); NADH-quinone oxidoreductase subunit I: nuoI (ACRDU6_24605); NADH-quinone oxidoreductase subunit L: nuoL (ACRDU6_24620).

[Other genes on the map]
* atpA (ACRDU6_11905): F-type H+/Na+-transporting ATPase subunit alpha [K02111; EC 7.1.2.2, 7.2.2.1]
* atpD (ACRDU6_11915): F-type H+/Na+-transporting ATPase subunit beta [K02112; EC 7.1.2.2, 7.2.2.1]
* qcrA (ACRDU6_15180): quinol---cytochrome c reductase iron-sulfur subunit [K03890; EC 7.1.1.8]
* qcrB (ACRDU6_15175): quinol---cytochrome-c reductase cytochrome b subunit [K03891; EC 7.1.1.8]
* qcrB (ACRDU6_17840): quinol---cytochrome-c reductase cytochrome b subunit [K03891; EC 7.1.1.8]
* ppk2 (ACRDU6_06950): polyphosphate kinase [K22468; EC 2.7.4.34]

This pathway is Oxidative phosphorylation - Mycolicibacterium sp. ELW1.
KEGG pathway myce00190
Class: Metabolism > Energy metabolism

[Modules complete in this genome]
* NADH:quinone oxidoreductase, prokaryotes (M00144)
* Cytochrome bc1 complex respiratory unit (M00151)
* F-type ATPase, prokaryotes and chloroplasts (M00157)
